AGORA2 Salmonella enterica subsp enterica serovar Agona str 52 F 08: Zeatin biosynthesis
Organism: Salmonella enterica subsp enterica serovar Agona str 52 F 08
3 reactions and 3 genes.

- ATP + Dimethylallyl diphosphate + H+ <=> Isopentenyladenosine-5-triphosphate + Diphosphate in the cytosol. 2-Isopentenyl-diphosphate:ATP delta2-isopentenyltransferase, encoded by WP_000764711.1 or SA52_RS15945.
- O-Acetyl-L-serine + trans-Zeatin <=> Acetate + H+ + Lupinate in the cytosol. O-Acetyl-L-serine acetate-lyase (adding N6-substituted adenine), encoded by WP_001109234.1.
- ADP + Dimethylallyl diphosphate + H+ <=> Isopnetenyladenosine-5-diphosphate + Diphosphate in the cytosol. 2-Isopentenyl-diphosphate:ADP delta2-isopentenyltransferase, encoded by SA52_RS15945 or WP_000764711.1.

Genes: WP_000764711.1, SA52_RS15945, WP_001109234.1